Pathway: Novobiocin biosynthesis - Serratia sp. UGAL515B_01
KEGG pathway seru00401
Organism: Serratia sp. UGAL515B_01 (Prokaryotes > Bacteria > Enterobacteria > Serratia)
The steps and any description are KEGG's general ones. This genome's genes are matched to them by orthology.
Only part of this genome's gene assignments is listed here.
Class: Metabolism > Biosynthesis of other secondary metabolites

Reactions:
  L-Tyrosine <=> 3-(4-Hydroxyphenyl)pyruvate. L-Tyrosine + 2-Oxoglutarate <=> 3-(4-Hydroxyphenyl)pyruvate + L-Glutamate (R00734, EC 2.6.1.9). Catalysed by histidinol-phosphate aminotransferase: hisC (OK023_05570), hisC (OK023_07390).
  Prephenate => 3-(4-Hydroxyphenyl)pyruvate. Prephenate + NAD+ <=> 3-(4-Hydroxyphenyl)pyruvate + CO2 + NADH + H+ (R01728, EC 1.3.1.12). Catalysed by chorismate mutase / prephenate dehydrogenase: tyrA (OK023_14260).
